# Cardiolipin Biosynthesis CL(i-14:0/a-13:0/i-22:0/i-21:0) (SMP0061134, PW062085)

Organism: Homo sapiens
Category: Disease

## Description
Cardiolipin (CL) is an important component of the inner mitochondrial membrane where it constitutes about 20% of the total lipid composition. It is essential for the optimal function of numerous enzymes that are involved in mitochondrial energy metabolism. (Wikipedia) Cardiolipin biosynthesis occurs mainly in the mitochondria, but there also exists an alternative synthesis route for CDP-diacylglycerol that takes place in the endoplasmic reticulum. This second route may supplement this pathway. All membrane-localized enzymes are coloured dark green in the image. First, dihydroxyacetone phosphate (or glycerone phosphate) from glycolysis is used by the cytosolic enzyme glycerol-3-phosphate dehydrogenase [NAD(+)] to synthesize sn-glycerol 3-phosphate. Second, the mitochondrial outer membrane enzyme glycerol-3-phosphate acyltransferase esterifies an acyl-group to the sn-1 position of sn-glycerol 3-phosphate to form 1-acyl-sn-glycerol 3-phosphate (lysophosphatidic acid or LPA). Third, the enzyme 1-acyl-sn-glycerol-3-phosphate acyltransferase converts LPA into phosphatidic acid (PA or 1,2-diacyl-sn-glycerol 3-phosphate) by esterifying an acyl-group to the sn-2 position of the glycerol backbone. PA is then transferred to the inner mitochondrial membrane to continue cardiolipin synthesis. Fourth, magnesium-dependent phosphatidate cytidylyltransferase catalyzes the conversion of PA into CDP-diacylglycerol. Fifth, CDP-diacylglycerol--glycerol-3-phosphate 3-phosphatidyltransferase synthesizes phosphatidylglycerophosphate (PGP). Sixth, phosphatidylglycerophosphatase and protein-tyrosine phosphatase dephosphorylates PGP to form phosphatidylglycerol (PG). Last, cardiolipin synthase catalyzes the synthesis of cardiolipin by transferring a phosphatidyl group from a second CDP-diacylglycerol to PG. It requires a divalent metal cation cofactor. Newly synthesized cardiolipins undergo remodeling, a process carried out by the enzyme tafazzin. A mutated tafazzin gene disrupts this post-synthetic remodeling and causes Barth syndrome (BTHS), an X-linked human disease (PMID: 16973164). BTHS patients seem to lack acyl specificity and consequently, many potential cardiolipin species can exist (PMID: 16226238).

## Reactions
1. NADH + Dihydroxyacetone phosphate + Hydrogen Ion => NAD + Glycerol 3-phosphate; enzyme: Glycerol-3-phosphate dehydrogenase [NAD(+)], cytoplasmic (GPD1)
2. Isotetradecanoyl-CoA + Glycerol 3-phosphate => Coenzyme A + LPA(i-14:0/0:0); enzyme: Glycerol-3-phosphate acyltransferase 1, mitochondrial (GPAM)
3. LPA(i-14:0/0:0) + Anteisotridecanoyl-CoA => Coenzyme A + PA(i-14:0/a-13:0); enzyme: 1-acyl-sn-glycerol-3-phosphate acyltransferase epsilon (AGPAT5)
4. Cytidine triphosphate + PA(i-14:0/a-13:0) => CDP-DG(i-14:0/a-13:0) + Pyrophosphate; enzyme: Phosphatidate cytidylyltransferase 2 (CDS2); EC 2.7.7.41
5. CDP-DG(i-14:0/a-13:0) + Glycerol 3-phosphate => Cytidine monophosphate + PGP(i-14:0/a-13:0); enzyme: CDP-diacylglycerol--glycerol-3-phosphate 3-phosphatidyltransferase, mitochondrial (PGS1); EC 2.7.8.5
6. Water + PGP(i-14:0/a-13:0) => PG(i-14:0/a-13:0) + Phosphate; enzyme: Phosphatidylglycerophosphatase and protein-tyrosine phosphatase 1 (PTPMT1)
7. PG(i-14:0/a-13:0) + CDP-DG(i-22:0/i-21:0) => Cytidine monophosphate + CL(i-14:0/a-13:0/i-22:0/i-21:0); enzyme: Cardiolipin synthase (CRLS1)

## Linked pathways
Glycolysis via Dihydroxyacetone phosphate

## Proteins
Phosphatidate cytidylyltransferase 2 (CDS2, O95674); Cardiolipin synthase (CRLS1, Q9UJA2); CDP-diacylglycerol--glycerol-3-phosphate 3-phosphatidyltransferase, mitochondrial (PGS1, Q32NB8); Glycerol-3-phosphate acyltransferase 1, mitochondrial (GPAM, Q9HCL2); Glycerol-3-phosphate dehydrogenase [NAD(+)], cytoplasmic (GPD1, P21695); Phosphatidylglycerophosphatase and protein-tyrosine phosphatase 1 (PTPMT1, Q8WUK0); 1-acyl-sn-glycerol-3-phosphate acyltransferase epsilon (AGPAT5, Q9NUQ2)

## Metabolites
Anteisotridecanoyl-CoA; CDP-DG(i-14:0/a-13:0); CDP-DG(i-22:0/i-21:0); CL(i-14:0/a-13:0/i-22:0/i-21:0); Coenzyme A; Cytidine monophosphate; Cytidine triphosphate; Dihydroxyacetone phosphate; Glycerol 3-phosphate; Hydrogen Ion; Isotetradecanoyl-CoA; LPA(i-14:0/0:0); NAD; NADH; PA(i-14:0/a-13:0); PG(i-14:0/a-13:0); PGP(i-14:0/a-13:0); Phosphate; Pyrophosphate; Water

## References
PMID 16678169, PMID 21173190, PMID 22409430, PMID 18238778, PMID 16460752, PMID 24549054, PMID 7772607, PMID 14702039, PMID 17974005